Pathway: ABC transporters - Curtobacterium sp. TXMA1
KEGG pathway curt02010
Organism: Curtobacterium sp. TXMA1 (Prokaryotes > Bacteria > Actinomycetota > Curtobacterium)
Projected from a reference pathway through KEGG orthologs, so not all of it need apply to this organism.
Class: Environmental Information Processing > Membrane transport

The ATP-binding cassette (ABC) transporters form one of the largest known protein families, and are widespread in bacteria, archaea, and eukaryotes. They couple ATP hydrolysis to active transport of a wide variety of substrates such as ions, sugars, lipids, sterols, peptides, proteins, and drugs. The structure of a prokaryotic ABC transporter usually consists of three components; typically two integral membrane proteins each having six transmembrane segments, two peripheral proteins that bind and hydrolyze ATP, and a periplasmic (or lipoprotein) substrate-binding protein. Many of the genes for the three components form operons as in fact observed in many bacterial and archaeal genomes. On the other hand, in a typical eukaryotic ABC transporter, the membrane spanning protein and the ATP-binding protein are fused, forming a multi-domain protein with the membrane-spanning domain (MSD) and the nucleotide-binding domain (NBD).

Interactions and regulation (reference wiring, genes placed by orthology)
  Key: -> activation, -| inhibition, => induced expression, =| repressed expression, --- binding, -+- dissociation, ..> indirect effect, -/- lost interaction, ... state change.
  Orthophosphate is linked to the complex of pstB + pstC + LCG91_14360 [pstS] (relation type not given)
  Lipopolysaccharide is linked to the complex of LCG91_10270 [wzt] + LCG91_04400 [wzm]/LCG91_10265 [wzm] (relation type not given)
  Molybdate is linked to the complex of LCG91_12745 [modC] + LCG91_12750 [modB] + modA (relation type not given)
  Maltose/Maltodextrin is linked to ugpC (relation type not given)
  Betaine/Choline/L-Proline is linked to the complex of LCG91_06490 [opuA]/LCG91_15655 [opuA] + LCG91_06495 [opuBD] group (LCG91_06495 [opuBD], LCG91_06500 [opuBD], LCG91_15650 [opuBD], LCG91_15660 [opuBD]) + LCG91_06505 [opuC]/LCG91_15645 [opuC] (relation type not given)
  Galactose oligosaccharide/Cyclomaltodextrin/Maltodextrin is linked to ugpC (relation type not given)
  L-Valine/L-Leucine/L-Isoleucine is linked to the complex of LCG91_14785 [livF] + LCG91_14790 [livG] + LCG91_14795 [livM] + LCG91_14800 [livH] + LCG91_14820 [livK] (relation type not given)
  Melibiose/Raffinose/Isomaltotriose is linked to the complex of ugpC + LCG91_03505 [msmG]/LCG91_11860 [msmG]/LCG91_16080 [msmG] + LCG91_03500 [msmF]/LCG91_11855 [msmF]/LCG91_16085 [msmF] + LCG91_03495 [msmE]/LCG91_11850 [msmE] (relation type not given)
  Mannitol/D-Sorbitol is linked to ugpC (relation type not given)
  D-Methionine is linked to the complex of LCG91_11430 [metN] + LCG91_11435 [metI] + LCG91_11425 [metQ] (relation type not given)
  Sucrose/Maltose/alpha,alpha-Trehalose is linked to the complex of LCG91_03320 [aglE] + ugpC + LCG91_03330 [aglG] + LCG91_03325 [aglF] (relation type not given)
  Oligopeptide is linked to the complex of LCG91_01415 [oppF]/LCG91_04125 [oppF]/LCG91_06740 [oppF] + LCG91_01415 [oppF]/LCG91_04125 [oppF] + LCG91_04120 [oppC] + LCG91_04115 [oppB] + LCG91_04110 [oppA] (relation type not given)
  alpha,alpha-Trehalose/Maltose is linked to the complex of LCG91_03470 [thuG] + LCG91_03465 [thuF] + LCG91_03460 [thuE] (relation type not given)
  Glutathione is linked to the complex of LCG91_04155 [gsiA] + LCG91_04150 [gsiD] + LCG91_04145 [gsiC] + LCG91_04140 [gsiB] (relation type not given)
  Cellobiose is linked to ugpC (relation type not given)
  Chitobiose is linked to the complex of LCG91_04900 [chiG] + LCG91_04895 [chiF] + LCG91_04890 [chiE] (relation type not given)
  alpha-1,5-L-Arabinobiose/alpha-1,5-L-Arabinotriose/alpha-1,5-L-Arabinotetraose is linked to the complex of ugpC + LCG91_13500 [araQ] + LCG91_13505 [araP] + LCG91_13510 [araN] (relation type not given)
  Chitobiose is linked to ugpC (relation type not given)
  Coelichelin/Fe-enterobactin is linked to the complex of LCG91_12130 [desE]/LCG91_02755 [fagD] + LCG91_06220 [fepD]/LCG91_12115 [fepD] + LCG91_09080 [fepC] + LCG91_06225 [fepG]/LCG91_12120 [fepG] (relation type not given)
  D-Glucose/D-Mannose is linked to ugpC (relation type not given)
  Adenosine/Inosine/Uridine is linked to the complex of LCG91_10490 [bmpA] + LCG91_10475 [nupC] + LCG91_10485 [nupA] + LCG91_10480 [nupB] (relation type not given)
  Biotin is linked to LCG91_08340 [bioY] (relation type not given)
  Biotin is linked to the complex of LCG91_04660 [ecfT] + LCG91_08340 [bioY] (relation type not given)

Genes
  LCG91_01415: oligopeptide transport system ATP-binding protein [K10823, K15583]
  LCG91_02025: putative multiple sugar transport system substrate-binding protein [K10546]
  LCG91_02030: putative multiple sugar transport system permease protein [K10547]
  LCG91_02035: putative multiple sugar transport system ATP-binding protein [K10548; EC 7.5.2.-]
  LCG91_02755: iron-siderophore transport system substrate-binding protein [K25286]
  LCG91_03320: alpha-glucoside transport system substrate-binding protein [K10232]
  LCG91_03325: alpha-glucoside transport system permease protein [K10233]
  LCG91_03330: alpha-glucoside transport system permease protein [K10234]
  LCG91_03460: trehalose/maltose transport system substrate-binding protein [K10236]
  LCG91_03465: trehalose/maltose transport system permease protein [K10237]
  LCG91_03470: trehalose/maltose transport system permease protein [K10238]
  LCG91_03495: raffinose/stachyose/melibiose transport system substrate-binding protein [K10117]
  LCG91_03500: raffinose/stachyose/melibiose transport system permease protein [K10118]
  LCG91_03505: raffinose/stachyose/melibiose transport system permease protein [K10119]
  LCG91_04110: oligopeptide transport system substrate-binding protein [K15580]
  LCG91_04115: oligopeptide transport system permease protein [K15581]
  LCG91_04120: oligopeptide transport system permease protein [K15582]
  LCG91_04125: oligopeptide transport system ATP-binding protein [K10823, K15583]
  LCG91_04140: glutathione transport system substrate-binding protein [K13889]
  LCG91_04145: glutathione transport system permease protein [K13890]
  LCG91_04150: glutathione transport system permease protein [K13891]
  LCG91_04155: glutathione transport system ATP-binding protein [K13892]
  LCG91_04400: homopolymeric O-antigen transport system permease protein [K09690]
  LCG91_04660: energy-coupling factor transport system permease protein [K16785]
  LCG91_04890: putative chitobiose transport system substrate-binding protein [K17244]
  LCG91_04895: putative chitobiose transport system permease protein [K17245]
  LCG91_04900: putative chitobiose transport system permease protein [K17246]
  LCG91_06220: iron-siderophore transport system permease protein [K23186]
  LCG91_06225: iron-siderophore transport system permease protein [K23187]
  LCG91_06490: osmoprotectant transport system ATP-binding protein [K05847; EC 7.6.2.9]
  LCG91_06495: osmoprotectant transport system permease protein [K05846]
  LCG91_06500: osmoprotectant transport system permease protein [K05846]
  LCG91_06505: osmoprotectant transport system substrate-binding protein [K05845]
  cydD (LCG91_06520): thiol reductant ABC exporter subunit CydD [K16013]
  cydC (LCG91_06525): thiol reductant ABC exporter subunit CydC [K16012]
  LCG91_06740: oligopeptide transport system ATP-binding protein [K10823]
  LCG91_08340: biotin transport system substrate-specific component [K03523]
  LCG91_09080: iron-siderophore transport system ATP-binding protein [K23188; EC 7.2.2.17, 7.2.2.-]
  ftsX (LCG91_09515): permease-like cell division protein FtsX [K09811]
  ftsE (LCG91_09520): cell division ATP-binding protein FtsE [K09812]
  LCG91_10265: homopolymeric O-antigen transport system permease protein [K09690]
  LCG91_10270: homopolymeric O-antigen transport system ATP-binding protein [K09691; EC 7.5.2.14]
  LCG91_10475: general nucleoside transport system permease protein [K23536]
  LCG91_10480: general nucleoside transport system permease protein [K23535]
  LCG91_10485: general nucleoside transport system ATP-binding protein [K23537]
  LCG91_10490: basic membrane protein A and related proteins [K07335]
  LCG91_11425: D-methionine transport system substrate-binding protein [K02073]
  LCG91_11430: D-methionine transport system ATP-binding protein [K02071]
  LCG91_11435: D-methionine transport system permease protein [K02072]
  LCG91_11850: raffinose/stachyose/melibiose transport system substrate-binding protein [K10117]
  LCG91_11855: raffinose/stachyose/melibiose transport system permease protein [K10118]
  LCG91_11860: raffinose/stachyose/melibiose transport system permease protein [K10119]
  LCG91_11980: putative multiple sugar transport system substrate-binding protein [K10546]
  LCG91_11985: putative multiple sugar transport system ATP-binding protein [K10548; EC 7.5.2.-]
  LCG91_11990: putative multiple sugar transport system permease protein [K10547]
  LCG91_12115: iron-siderophore transport system permease protein [K23186]
  LCG91_12120: iron-siderophore transport system permease protein [K23187]
  LCG91_12130: iron-desferrioxamine transport system substrate-binding protein [K25287]
  LCG91_12745: molybdate transport system ATP-binding protein [K02017; EC 7.3.2.5]
  LCG91_12750: molybdate transport system permease protein [K02018]
  modA (LCG91_12755): molybdate ABC transporter substrate-binding protein [K02020]
  LCG91_13500: arabinooligosaccharide transport system permease protein [K17236]
  LCG91_13505: arabinooligosaccharide transport system permease protein [K17235]
  LCG91_13510: arabinooligosaccharide transport system substrate-binding protein [K17234]
  ugpC (LCG91_14210): sn-glycerol-3-phosphate ABC transporter ATP-binding protein UgpC [K10112; EC 7.5.2.-]
  LCG91_14360: phosphate transport system substrate-binding protein [K02040]
  pstC (LCG91_14365): phosphate ABC transporter permease subunit PstC [K02037]
  pstB (LCG91_14375): phosphate ABC transporter ATP-binding protein PstB [K02036; EC 7.3.2.1]
  LCG91_14785: branched-chain amino acid transport system ATP-binding protein [K01996]
  LCG91_14790: branched-chain amino acid transport system ATP-binding protein [K01995]
  LCG91_14795: branched-chain amino acid transport system permease protein [K01998]
  LCG91_14800: branched-chain amino acid transport system permease protein [K01997]
  LCG91_14820: branched-chain amino acid transport system substrate-binding protein [K01999]
  LCG91_15645: osmoprotectant transport system substrate-binding protein [K05845]
  LCG91_15650: osmoprotectant transport system permease protein [K05846]
  LCG91_15655: osmoprotectant transport system ATP-binding protein [K05847; EC 7.6.2.9]
  LCG91_15660: osmoprotectant transport system permease protein [K05846]
  LCG91_16080: raffinose/stachyose/melibiose transport system permease protein [K10119]
  LCG91_16085: raffinose/stachyose/melibiose transport system permease protein [K10118]

Compounds on the reference map, across all species
Orthophosphate; L-Glutamate; D-Glucose; Heme; Manganese; Glycine; Zinc cation; L-Alanine; L-Lysine; L-Aspartate; Glutathione; Sulfate; L-Arginine; L-Glutamine; L-Serine; Copper; L-Ornithine; L-Phenylalanine; Urea; Nitrite; Sucrose; sn-Glycerol 3-phosphate; D-Fructose; Oligopeptide; Dipeptide; Choline; Glycerol; Biotin; D-Ribose; L-Leucine; Putrescine; L-Histidine; myo-Inositol; N-Acetyl-D-glucosamine; L-Proline; L-Amino acid; D-Mannose; Cobalt ion; D-Xylose; L-Valine; Cellobiose; L-Threonine; Maltose; Adenosine; Lactose; Nitrate; Taurine; Riboflavin; L-Arabinose; HCO3-; Nickel; Inosine; Uridine; Spermidine; Thiosulfate; Deoxyguanosine; D-Galacturonate; Lipopolysaccharide; Thiamine; Xylitol; Guanosine; Mannitol; L-Isoleucine; 5-Aminolevulinate; Pectate; Cytidine; Carnitine; L-Cystine; Raffinose; Erythritol; Deoxyuridine; Deoxyadenosine; Betaine; D-Sorbitol; D-Methionine; Phospholipid; Deoxycytidine; Choline sulfate; Cyclomaltodextrin; alpha,alpha-Trehalose; Orthophosphoric monoester; Hydroxyproline; Inositol 1-phosphate; 4-Trimethylammoniobutanoate; 4-Amino-5-hydroxymethyl-2-methylpyrimidine; Sodium cation; Cyanate; D-Allose; Phthalate; Xylobiose; Bacitracin; Chitobiose; Nopaline; D-Rhamnose; Xanthosine; Lipoprotein; Maltotriose; Maltodextrin; Oleandomycin; Isomaltotriose; Digalacturonate; 2-Aminoethylphosphonate; Galactose oligosaccharide; Methyl beta-D-galactoside; (E)-4-(Trimethylammonio)but-2-enoate; Octopine; Ciprofloxacin; Melibiose; Deoxyinosine; Vitamin B12; Fe(III)hydroxamate; Fe(III)dicitrate; Fe-enterobactin; Molybdate; Norfloxacin; Capsular polysaccharide; Lipo-oligosaccharide; Teichoic acid; Hemine; Sparfloxacin; Moxifloxacin; Polymyxin B; Colistin sulfate; Fe2+; Fe3+; Alkanesulfonate; Coelichelin; AI-2; Mannopine; Nickel(2+); N-Formyl-4-amino-5-aminomethyl-2-methylpyrimidine; alpha-1,5-L-Arabinobiose; alpha-1,5-L-Arabinotriose; alpha-1,5-L-Arabinotetraose; Aldotetraouronic acid; Tungstate; D-Galactofuranose; S-Methyl-L-cysteine; Maltotetraose
